Zea_mays_SEED_model (dengxiao01/model_contorl): Riboflavin metabolism
Organism: Zea mays
15 reactions and 8 genes.
The model file names no subsystems; reactions are grouped by the subsystem or pathway that their identifiers have in BiGG, VMH, KEGG or MetaCyc, so a group may be only a fragment of its pathway.

reaction | equation | compartment | EC | gene rule | PMID
rxn00121_c0: FAD nucleotidohydrolase | H2O + FAD -> AMP + FMN + 2 H+ | cytosol_0 | 3.6.1.18, 3.6.1.9 | unknown gene | -
rxn00122_c0: ATP:FMN adenylyltransferase | ATP + FMN <-> PPi + FAD | cytosol_0 | 2.7.7.2 | LOC100193543 | -
rxn00391_c0: Riboflavin-5-phosphate phosphohydrolase (acid optimum) | H2O + FMN <-> Phosphate + Riboflavin | cytosol_0 | 3.1.3.-, 3.1.3.102, 3.1.3.2 | unknown gene | -
rxn00392_c0: ATP:riboflavin 5'-phosphotransferase | ATP + Riboflavin -> ADP + FMN + H+ | cytosol_0 | 2.7.1.26 | LOC100280513 | -
rxn00121_d0: FAD nucleotidohydrolase | H2O + FAD -> AMP + FMN + 2 H+ | stroma_0 | 3.6.1.18, 3.6.1.9 | unknown gene | -
rxn00122_d0: ATP:FMN adenylyltransferase | ATP + FMN <-> PPi + FAD | stroma_0 | 2.7.7.2 | unknown gene | -
rxn00391_d0: Riboflavin-5-phosphate phosphohydrolase (acid optimum) | H2O + FMN <-> Phosphate + Riboflavin | stroma_0 | 3.1.3.-, 3.1.3.102, 3.1.3.2 | unknown gene | -
rxn00392_d0: ATP:riboflavin 5'-phosphotransferase | ATP + Riboflavin -> ADP + FMN + H+ | stroma_0 | 2.7.1.26 | LOC100280513 | -
rxn00300_d0: GTP 7 8 8 9 dihydrolase diphosphate forming d0 | 3 H2O + GTP -> PPi + Formate + 3 H+ + 2,5-Diamino-6-(5'-phosphoribosylamino)-4-pyrimidineone | stroma_0 | 3.5.4.25 | LOC100282823 or LOC100304324 or LOC100383821 or GRMZM2G103152_T01 | -
rxn02475_d0: 2 5 Diamino 6 hydroxy 4 5 phosphoribosylamino pyrimidine 2 aminohydrolase d0 | H2O + H+ + 2,5-Diamino-6-(5'-phosphoribosylamino)-4-pyrimidineone -> NH3 + 5-Amino-6--5-phosphoribosylaminouracil | stroma_0 | 3.5.4.26 | LOC101202729 | -
rxn02474_d0: 5-amino-6-(5-phosphoribitylamino)uracil:NADP+ 1'-oxidoreductase | NADP + 5-Amino-6--5-phosphoribitylaminouracil <-> NADPH + H+ + 5-Amino-6--5-phosphoribosylaminouracil | stroma_0 | 1.1.1.193 | LOC101202729 | -
rxn05039_d0: pyrimidine phosphatase | H2O + 5-Amino-6--5-phosphoribitylaminouracil <-> Phosphate + 4--1-D-Ribitylamino-5-aminouracil | stroma_0 | 3.1.3.-, 3.1.3.104 | unknown gene | -
rxn03080_d0: 5 amino 6 D ribitylaminouracil butanedionetransferase d0 | 4--1-D-Ribitylamino-5-aminouracil + 3-4-dihydroxy-2-butanone4-phosphate <-> 2 H2O + Phosphate + H+ + 6-7-Dimethyl-8--1-D-ribityllumazine | stroma_0 | 2.5.1.78 | LOC100283301 | -
rxn00048_d0: 6 7 Dimethyl 8 1 D ribityllumazine 6 7 dimethyl 8 1 D ribityllumazine 2 3 butanediyltransferase d0 | H+ + 2 6-7-Dimethyl-8--1-D-ribityllumazine -> Riboflavin + 4--1-D-Ribitylamino-5-aminouracil | stroma_0 | 2.5.1.9 | unknown gene | -
rxn05040_d0: D ribulose 5 phosphate formate lyase L 3 4 dihydroxybutan 2 one 4 phosphate forming d0 | D-Ribulose5-phosphate -> Formate + H+ + 3-4-dihydroxy-2-butanone4-phosphate | stroma_0 | 4.1.99.12 | LOC100282823 or LOC100304324 or LOC100383821 or GRMZM2G103152_T01 | -

Genes: LOC100193543, LOC100282823, LOC100304324, LOC100383821, GRMZM2G103152_T01, LOC100280513, LOC101202729, LOC100283301